target_model_Cluster01_t1pks_nrps (kaist-sbml/gem): Exchange
Organism: an organism or community that the file does not name
205 reactions.

- 0.001068 Triacylglycerol (trihexadec-9-enoyl, n-C16:1) + 0.000658 Mn2+ + 0.000364 Triacylglycerol (tritetradecanoyl, n-C14:0) + 6.8e-05 1,2-ditetradecanoyl-sn-glycerol 3-phosphate + 0.010787 lipoate (protein bound) + 0.00446 5,10-Methylenetetrahydrofolate + 0.000307 nickel + 0.000735 1,2-diante-isopentadecanoyl-sn-glycerol 3-phosphate + 0.18569 potassium + 0.003933 Triacylglycerol (triante-isopentadecanoyl, ante-iso-C15:0) + 0.22152 L-Valine + 0.000344 phosphatidylinositol (diisohexadecanoyl, iso-C16:0) + 0.08069 L-Cysteine + 0.18599 L-Aspartate + 0.004581 5,6,7,8-Tetrahydrofolate + 4.2e-05 1,2-dipentadecanoyl-sn-glycerol 3-phosphate + 0.1418 L-Glutamine + 0.005085 S-Adenosyl-L-methionine + 0.003614 Triacylglycerol (triante-isoheptadecanoyl, ante-iso-C17:0) + 0.07991 L-Histidine + 0.004309 10-Formyltetrahydrofolate + 0.000169 phosphatidylinositol (diisopentadecanoyl, iso-C15:0) + 0.00061 cardiolipin (isotetrapentadecanoyl, iso-C15:0) + 0.000125 phosphatidylinositol (diisoheptadecanoyl, iso-C17:0) + 0.000778 1,2-dihexadecanoyl-sn-glycerol 3-phosphate + 0.21339 L-Serine + 0.003066 NAD+ + 0.003536 glycerol teichoic acid (n=25), unlinked, unsubstituted + 0.000796 Triacylglycerol (triisotetradecanoyl, iso-C14:0) + 0.001286 Adenosylcobalamin + 0.13981 L-Leucine + 0.00031 phosphatidylinositol (dihexadecanoyl, n-C16:0) + 0.0002 1,2-dihexadec-9-enoyl-sn-glycerol 3-phosphate + 0.042326 dTTP + 0.008253 magnesium + 0.000425 1,2-diisopentadecanoyl-sn-glycerol 3-phosphate + 0.003306 Protoheme + 0.012379 Ammonium + 0.007428 Fe3+ + 0.00266 CoA + 0.003536 glycerol teichoic acid (n=25), unlinked, glucose substituted + 8e-05 phosphatidylinositol (dihexadec-9enoyl, n-C16:1) + 0.000227 Triacylglycerol (tripentadecanoyl, n-C15:0) + 0.002273 Triacylglycerol (triisopentadecanoyl, iso-C15:0) + 0.002592 FAD + 0.004614 Triacylglycerol (triisohexadecanoyl, iso-C16:0) + 0.003536 glycerol teichoic acid (n=25), unlinked, D-ala substituted + 0.087643 Trehalose + 0.001116 cardiolipin (tetrahexadecanoyl, n-C16:0) + 0.004126 Sulfate + 0.030136 two disacharide linked murein units, tetrapeptide corsslinked tetrapeptide (A2pm->D-ala) (middle of chain) + 0.166453 UDPgalactose + 0.02984 two linked disacharide tetrapeptide murein units (uncrosslinked, middle of chain) + 0.000764 phosphatidylethanolamine (diisotetradecanoyl, iso-C14:0) + 0.001682 Triacylglycerol (triisoheptadecanoyl, iso-C17:0) + 0.000349 phosphatidylethanolamine (ditetradecanoyl, n-C14:0) + 0.008349 Biotin + 0.004433 phosphatidylethanolamine (diisohexadecanoyl, iso-C16:0) + 0.06539 L-Tyrosine + 0.0708 L-Lysine + 0.002744 NADP+ + 0.000149 1,2-diisotetradecanoyl-sn-glycerol 3-phosphate + 0.004185 mycothiol (reduced) + 5.9e-05 phosphatidylinositol (diisotetradecanoyl, iso-C14:0) + 0.13521 L-Phenylalanine + 0.011698 [2Fe-2S] iron-sulfur cluster + 7e-06 Molybdate + 0.10195 L-Arginine + 0.013699 Spermidine + 0.18343 L-Asparagine + 0.13226 CTP + 0.002427 Heme O + 0.042326 dCTP + 0.17554 UTP + 0.003778 phosphatidylethanolamine (diante-isopentadecanoyl, ante-iso-C15:0) + 0.000213 cardiolipin (isotetratetradecanoyl, iso-C14:0) + 0.009842 Spermine + 0.000218 phosphatidylethanolamine (dipentadecanoyl, n-C15:0) + 0.000324 Zinc + 0.00274 NADPH + 0.008287 Pyridoxal 5'-phosphate + 0.00416 Triacylglycerol (trihexadecanoyl, n-C16:0) + 0.12059 L-Methionine + 9.8e-05 cardiolipin (tetratetradecanoyl, n-C14:0) + 0.26691 L-Threonine + 0.003472 phosphatidylethanolamine (diante-isoheptadecanoyl, ante-iso-C17:0) + 0.004952 Calcium + 2.7e-05 phosphatidylinositol (ditetradecanoyl, n-C14:0) + 0.000674 Cu2+ + 0.000293 phosphatidylinositol (diante-isopentadecanoyl, ante-iso-C15:0) + 0.004952 Chloride + 0.03275 L-Tryptophan + 0.60978 L-Alanine + 0.002387 Heme A + 0.006388 Fe2+ + 75.8105 ATP + 0.00258 Menaquinol 9 + 0.022527 Putrescine + 0.001026 phosphatidylethanolamine (dihexadec-9enoyl, n-C16:1) + 1.7e-05 phosphatidylinositol (dipentadecanoyl, n-C15:0) + 0.016297 dGTP + 0.001238 cardiolipin (isotetrahexadecanoyl, iso-C16:0) + 0.002198 Undecaprenyl diphosphate + 0.083227 UDP-N-acetyl-D-glucosamine + 0.019494 1,5-Diaminopentane + 0.000269 phosphatidylinositol (diante-isoheptadecanoyl, ante-iso-C17:0) + 0.000863 1,2-diisohexadecanoyl-sn-glycerol 3-phosphate + 0.016297 dATP + 6.1e-05 cardiolipin (tetrapentadecanoyl, n-C15:0) + 0.002236 Siroheme + 0.002184 phosphatidylethanolamine (diisopentadecanoyl, iso-C15:0) + 0.003062 NADH + 0.00097 cardiolipin (ante-isotetraheptadecanoyl, ante-iso-C17:0) + 0.00235 molybdopterin guanine dinucleotide + 0.24831 L-Isoleucine + 0.000451 cardiolipin (isotetraheptadecanoyl, iso-C17:0) + 0.25085 L-Glutamate + 0.001055 cardiolipin (ante-isotetrapentadecanoyl, ante-iso-C15:0) + 0.003997 phosphatidylethanolamine (dihexadecanoyl, n-C16:0) + 0.005849 [4Fe-4S] iron-sulfur cluster + 0.000314 1,2-diisoheptadecanoyl-sn-glycerol 3-phosphate + 0.005397 Riboflavin + 0.000676 1,2-diante-isoheptadecanoyl-sn-glycerol 3-phosphate + 2.4e-05 Co2+ + 0.004431 5-Methyltetrahydrofolate + 0.001282 bis-molybdopterin guanine dinucleotide + 0.00481 Thiamine diphosphate + 0.10035 GTP + 0.000287 cardiolipin (tetrahexadec-9-enoyl, n-C16:1) + 0.001616 phosphatidylethanolamine (diisoheptadecanoyl, iso-C17:0) + 71.6244 H2O + 0.37332 L-Proline + 0.55317 Glycine + 0.154187 Glycogen => 0.24968 UDP + 75.7 ADP + 0.635847 Diphosphate + 76.5855 H+ + 75.7 Phosphate in the cytoplasm. S. coelicolor biomass objective function - with 75.7 GAM estimate, no gene assigned.
- p-Cresol + p-Cresol => in the cytoplasm. Sink needed to allow p-Cresol to leave system, no gene assigned.
- 5'-deoxyribose + 5'-deoxyribose => in the cytoplasm. Sink needed to allow 5'-deoxyribose to leave system, no gene assigned.
- S-Adenosyl-4-methylthio-2-oxobutanoate + S-Adenosyl-4-methylthio-2-oxobutanoate => in the cytoplasm. Sink needed to allow S-Adenosyl-4-methylthio-2-oxobutanoate to leave system, no gene assigned.
- Dialuric acid + Dialuric acid => in the cytoplasm. Sink needed to allow dialuric acid to leave system, no gene assigned.
- 1,4-alpha-D-glucan + 1,4-alpha-D-glucan => in the extracellular. 1,4-alpha-D-glucan exchange, no gene assigned.
- 1,5-Diaminopentane + 1,5-Diaminopentane => in the extracellular. 1,5-Diaminopentane exchange, no gene assigned.
- 1-alpha-D-Galactosyl-myo-inositol + 1-alpha-D-Galactosyl-myo-inositol => in the extracellular. 1-alpha-D-Galactosyl-myo-inositol exchange, no gene assigned.
- 2',3'-Cyclic AMP + 2',3'-Cyclic AMP => in the extracellular. 2',3'-Cyclic AMP exchange, no gene assigned.
- 2',3'-Cyclic CMP + 2',3'-Cyclic CMP => in the extracellular. 2',3'-Cyclic CMP exchange, no gene assigned.
- 2',3'-Cyclic GMP + 2',3'-Cyclic GMP => in the extracellular. 2',3'-Cyclic GMP exchange, no gene assigned.
- 2',3'-Cyclic UMP + 2',3'-Cyclic UMP => in the extracellular. 2',3'-Cyclic UMP exchange, no gene assigned.
- meso-2,6-Diaminoheptanedioate + meso-2,6-Diaminoheptanedioate => in the extracellular. meso-2,6-Diaminoheptanedioate exchange, no gene assigned.
- 2-Dehydro-3-deoxy-D-gluconate + 2-Dehydro-3-deoxy-D-gluconate => in the extracellular. 2-Dehydro-3-deoxy-D-gluconate exchange, no gene assigned.
- 3'-AMP + 3'-AMP => in the extracellular. 3'-AMP exchange, no gene assigned.
- 3'-cmp + 3'-cmp => in the extracellular. 3'-cmp exchange, no gene assigned.
- 3'-GMP + 3'-GMP => in the extracellular. 3'-GMP exchange, no gene assigned.
- 3'-UMP + 3'-UMP => in the extracellular. 3'-UMP exchange, no gene assigned.
- 4-Aminobutanoate + 4-Aminobutanoate => in the extracellular. 4-Aminobutanoate exchange, no gene assigned.
- 5-Dehydro-D-gluconate + 5-Dehydro-D-gluconate => in the extracellular. 5-Dehydro-D-gluconate exchange, no gene assigned.
- 5-Methylthio-D-ribose + 5-Methylthio-D-ribose => in the extracellular. 5-Methylthio-D-ribose exchange, no gene assigned.
- D-Arabinitol + D-Arabinitol => in the extracellular. D-arabinitol transport via ABC system, no gene assigned.
- Acetate + Acetate => in the extracellular. Acetate exchange, no gene assigned.
- Acetaldehyde + Acetaldehyde => in the extracellular. Acetaldehyde exchange, no gene assigned.
- N-Acetyl-D-glucosamine + N-Acetyl-D-glucosamine => in the extracellular. N-Acetyl-D-glucosamine exchange, no gene assigned.
- O-Acetyl-L-serine + O-Acetyl-L-serine => in the extracellular. O-Acetyl-L-serine exchange, no gene assigned.
- Adenine + Adenine => in the extracellular. Adenine exchange, no gene assigned.
- Adenosine + Adenosine => in the extracellular. Adenosine exchange, no gene assigned.
- Agmatine + Agmatine => in the extracellular. Agmatine exchange, no gene assigned.
- 2-Oxoglutarate + 2-Oxoglutarate => in the extracellular. 2-Oxoglutarate exchange, no gene assigned.
- D-Alanyl-D-alanine + D-Alanyl-D-alanine => in the extracellular. D-Alanyl-D-alanine exchange, no gene assigned.
- beta-Alanine + beta-Alanine => in the extracellular. beta-Alanine exchange, no gene assigned.
- D-Alanine + D-Alanine => in the extracellular. D-Alanine exchange, no gene assigned.
- L-Alanine + L-Alanine => in the extracellular. L-Alanine exchange, no gene assigned.
- Allantoin + Allantoin => in the extracellular. Allantoin exchange, no gene assigned.
- AMP + AMP => in the extracellular. AMP exchange, no gene assigned.
- L-Arabinose + L-Arabinose => in the extracellular. L-Arabinose exchange, no gene assigned.
- L-Arginine + L-Arginine => in the extracellular. L-Arginine exchange, no gene assigned.
- L-Asparagine + L-Asparagine => in the extracellular. L-Asparagine exchange, no gene assigned.
- arsenite + arsenite => in the extracellular. arsenite exchange, no gene assigned.
- L-Aspartate + L-Aspartate => in the extracellular. L-Aspartate exchange, no gene assigned.
- (R)-3-Hydroxybutanoate + (R)-3-Hydroxybutanoate => in the extracellular. (R)-3-Hydroxybutanoate exchange, no gene assigned.
- Biotin + Biotin => in the extracellular. Biotin exchange, no gene assigned.
- Calcium + Calcium <=> in the extracellular. Calcium exchange, no gene assigned.
- Cobinamide + Cobinamide => in the extracellular. Cobinamide exchange, no gene assigned.
- Cob(I)alamin + Cob(I)alamin => in the extracellular. Cob(I)alamin exchange, no gene assigned.
- Cadmium + Cadmium => in the extracellular. Cadmium exchange, no gene assigned.
- calcium-dependent antibiotics 2b + calcium-dependent antibiotics 2b => in the extracellular. calcium-dependent antibiotics 2b exchange, no gene assigned.
- Cellobiose + Cellobiose => in the extracellular. cellobiose exchange, no gene assigned.
- Choline + Choline => in the extracellular. Choline exchange, no gene assigned.
- N,N'-diacetylchitobiose + N,N'-diacetylchitobiose => in the extracellular. chitobiose exchange, no gene assigned.
- Citrate + Citrate => in the extracellular. Citrate exchange, no gene assigned.
- Chloride + Chloride <=> in the extracellular. Chloride exchange, no gene assigned.
- CMP + CMP => in the extracellular. CMP exchange, no gene assigned.
- CO2 + CO2 <=> in the extracellular. CO2 exchange, no gene assigned.
- Co2+ + Co2+ <=> in the extracellular. Co2+ exchange, no gene assigned.
- Coelichelin (unloaded) + Coelichelin (unloaded) => in the extracellular. coelichelin exchange, no gene assigned.
- Cytosine + Cytosine => in the extracellular. Cytosine exchange, no gene assigned.
- Cu+ + Cu+ => in the extracellular. Cu+ exchange, no gene assigned.
- Cu2+ + Cu2+ <=> in the extracellular. Cu2+ exchange, no gene assigned.
- L-Cysteine + L-Cysteine => in the extracellular. L-Cysteine exchange, no gene assigned.
- Cytidine + Cytidine => in the extracellular. Cytidine exchange, no gene assigned.
- Deoxyadenosine + Deoxyadenosine => in the extracellular. Deoxyadenosine exchange, no gene assigned.
- dAMP + dAMP => in the extracellular. dAMP exchange, no gene assigned.
- dCMP + dCMP => in the extracellular. dCMP exchange, no gene assigned.
- Deoxycytidine + Deoxycytidine => in the extracellular. Deoxycytidine exchange, no gene assigned.
- Ferrioxamine B (unloaded) + Ferrioxamine B (unloaded) => in the extracellular. desferrioxamine B exchange, no gene assigned.
- Ferrioxamine E (unloaded) + Ferrioxamine E (unloaded) => in the extracellular. desferrioxamine E exchange, no gene assigned.
- dGMP + dGMP => in the extracellular. dGMP exchange, no gene assigned.
- Deoxyguanosine + Deoxyguanosine => in the extracellular. Deoxyguanosine exchange, no gene assigned.
- Dihydroxyacetone + Dihydroxyacetone => in the extracellular. Dihydroxyacetone exchange, no gene assigned.
- dIMP + dIMP => in the extracellular. dIMP exchange, no gene assigned.
- Deoxyinosine + Deoxyinosine => in the extracellular. Deoxyinosine exchange, no gene assigned.
- Deoxyribose + Deoxyribose => in the extracellular. Deoxyribose exchange, no gene assigned.
- dTMP + dTMP => in the extracellular. dTMP exchange, no gene assigned.
- dUMP + dUMP => in the extracellular. dUMP exchange, no gene assigned.
- Deoxyuridine + Deoxyuridine => in the extracellular. Deoxyuridine exchange, no gene assigned.
- Epimelibiose + Epimelibiose => in the extracellular. epimelibiose exchange, no gene assigned.
- Ethanolamine + Ethanolamine => in the extracellular. Ethanolamine exchange, no gene assigned.
- Ethanol + Ethanol => in the extracellular. Ethanol exchange, no gene assigned.
- Formaldehyde + Formaldehyde => in the extracellular. Formaldehyde exchange, no gene assigned.
- Fe2+ + Fe2+ <=> in the extracellular. Fe2+ exchange, no gene assigned.
- Fe3+ + Fe3+ <=> in the extracellular. Fe3+ exchange, no gene assigned.
- Ferricoelichelin + Ferricoelichelin => in the extracellular. ferricoelichelin exchange, no gene assigned.
- Ferrioxamine B + Ferrioxamine B => in the extracellular. ferrioxamine B exchange, no gene assigned.
- Ferrioxamine E + Ferrioxamine E => in the extracellular. ferrioxamine E exchange, no gene assigned.
- Formate + Formate => in the extracellular. Formate exchange, no gene assigned.
- D-Fructose + D-Fructose => in the extracellular. D-Fructose exchange, no gene assigned.
- Fumarate + Fumarate => in the extracellular. Fumarate exchange, no gene assigned.
- sn-Glycero-3-phosphocholine + sn-Glycero-3-phosphocholine => in the extracellular. sn-Glycero-3-phosphocholine exchange, no gene assigned.
- sn-Glycero-3-phosphoethanolamine + sn-Glycero-3-phosphoethanolamine => in the extracellular. sn-Glycero-3-phosphoethanolamine exchange, no gene assigned.
- Glycerophosphoglycerol + Glycerophosphoglycerol => in the extracellular. Glycerophosphoglycerol exchange, no gene assigned.
- sn-Glycero-3-phospho-1-inositol + sn-Glycero-3-phospho-1-inositol => in the extracellular. sn-Glycero-3-phospho-1-inositol exchange, no gene assigned.
- Glycerophosphoserine + Glycerophosphoserine => in the extracellular. Glycerophosphoserine exchange, no gene assigned.
- gamma-actinorhodin + gamma-actinorhodin => in the extracellular. gamma-actinorhodin exchange, no gene assigned.
- D-Galactose + D-Galactose => in the extracellular. D-Galactose exchange, no gene assigned.
- D-Galactonate + D-Galactonate => in the extracellular. D-Galactonate exchange, no gene assigned.
- Galactosylglycerol + Galactosylglycerol => in the extracellular. galactosylglycerol exchange, no gene assigned.
- D-Glucose + D-Glucose <=> in the extracellular. D-Glucose exchange, no gene assigned.
- D-Gluconate + D-Gluconate => in the extracellular. D-Gluconate exchange, no gene assigned.
- D-Glucarate + D-Glucarate => in the extracellular. D-Glucarate exchange, no gene assigned.
- L-Glutamine + L-Glutamine => in the extracellular. L-Glutamine exchange, no gene assigned.
- L-Glutamate + L-Glutamate => in the extracellular. L-Glutamate exchange, no gene assigned.
- Glycine + Glycine => in the extracellular. Glycine exchange, no gene assigned.
- D-Glyceraldehyde + D-Glyceraldehyde => in the extracellular. D-Glyceraldehyde exchange, no gene assigned.
- Glycine betaine + Glycine betaine => in the extracellular. Glycine betaine exchange, no gene assigned.
- Glycerol + Glycerol => in the extracellular. Glycerol exchange, no gene assigned.
- Glycerol 3-phosphate + Glycerol 3-phosphate => in the extracellular. Glycerol 3-phosphate exchange, no gene assigned.
- Glycolate + Glycolate => in the extracellular. Glycolate exchange, no gene assigned.
- (R)-Glycerate + (R)-Glycerate => in the extracellular. (R)-Glycerate exchange, no gene assigned.
- GMP + GMP => in the extracellular. GMP exchange, no gene assigned.
- Guanosine + Guanosine => in the extracellular. Guanosine exchange, no gene assigned.
- Guanine + Guanine => in the extracellular. Guanine exchange, no gene assigned.
- H+ + H+ <=> in the extracellular. H+ exchange, no gene assigned.
- H2O + H2O <=> in the extracellular. H2O exchange, no gene assigned.
- Hydrogen peroxide + Hydrogen peroxide => in the extracellular. Hydrogen peroxide exchange, no gene assigned.
- Hydrogen sulfide + Hydrogen sulfide => in the extracellular. Hydrogen sulfide exchange, no gene assigned.
- L-Histidine + L-Histidine => in the extracellular. L-Histidine exchange, no gene assigned.
- L-Homoserine + L-Homoserine => in the extracellular. L-Homoserine exchange, no gene assigned.
- L-Idonate + L-Idonate => in the extracellular. L-Idonate exchange, no gene assigned.
- L-Isoleucine + L-Isoleucine => in the extracellular. L-Isoleucine exchange, no gene assigned.
- IMP + IMP => in the extracellular. IMP exchange, no gene assigned.
- Indole + Indole => in the extracellular. Indole exchange, no gene assigned.
- myo-Inositol + myo-Inositol => in the extracellular. myo-Inositol exchange, no gene assigned.
- Inosine + Inosine => in the extracellular. Inosine exchange, no gene assigned.
- potassium + potassium <=> in the extracellular. K+ exchange, no gene assigned.
- D-Lactate + D-Lactate => in the extracellular. D-lactate exchange, no gene assigned.
- L-Lactate + L-Lactate => in the extracellular. L-Lactate exchange, no gene assigned.
- L-alanine-D-glutamate + L-alanine-D-glutamate => in the extracellular. L-alanine-D-glutamate exchange, no gene assigned.
- Lactose + Lactose => in the extracellular. Lactose exchange, no gene assigned.
- L-Leucine + L-Leucine => in the extracellular. L-Leucine exchange, no gene assigned.
- Lipoate + Lipoate => in the extracellular. Lipoate exchange, no gene assigned.
- L-Lysine + L-Lysine => in the extracellular. L-Lysine exchange, no gene assigned.
- L-Lyxose + L-Lyxose => in the extracellular. L-Lyxose exchange, no gene assigned.
- L-Malate + L-Malate => in the extracellular. L-Malate exchange, no gene assigned.
- Maltose + Maltose => in the extracellular. Maltose exchange, no gene assigned.
- Maltoheptaose + Maltoheptaose => in the extracellular. Maltoheptaose exchange, no gene assigned.
- Maltohexaose + Maltohexaose => in the extracellular. Maltohexaose exchange, no gene assigned.
- Maltopentaose + Maltopentaose => in the extracellular. Maltopentaose exchange, no gene assigned.
- Maltotriose + Maltotriose => in the extracellular. Maltotriose exchange, no gene assigned.
- Maltotetraose + Maltotetraose => in the extracellular. Maltotetraose exchange, no gene assigned.
- D-Mannose + D-Mannose => in the extracellular. D-Mannose exchange, no gene assigned.
- Melibiose + Melibiose => in the extracellular. Melibiose exchange, no gene assigned.
- Melibiitol + Melibiitol => in the extracellular. melibiitol exchange, no gene assigned.
- Methanol + Methanol => in the extracellular. methanol exchange, no gene assigned.
- L-Methionine + L-Methionine => in the extracellular. L-Methionine exchange, no gene assigned.
- magnesium + magnesium <=> in the extracellular. Mg exchange, no gene assigned.
- Mn2+ + Mn2+ <=> in the extracellular. Mn2+ exchange, no gene assigned.
- D-Mannitol + D-Mannitol => in the extracellular. D-Mannitol exchange, no gene assigned.
- Molybdate + Molybdate <=> in the extracellular. Molybdate exchange, no gene assigned.
- Nitrous oxide + Nitrous oxide => in the extracellular. Nitrous oxide exchange, no gene assigned.
- Sodium + Sodium <=> in the extracellular. Sodium exchange, no gene assigned.
- Nicotinate + Nicotinate => in the extracellular. Nicotinate exchange, no gene assigned.
- Ammonium + Ammonium <=> in the extracellular. Ammonia exchange, no gene assigned.
- nickel + nickel <=> in the extracellular. Ni2+ exchange, no gene assigned.
- NMN + NMN => in the extracellular. NMN exchange, no gene assigned.
- Nitric oxide + Nitric oxide => in the extracellular. Nitric oxide exchange, no gene assigned.
- Nitrite + Nitrite => in the extracellular. Nitrite exchange, no gene assigned.
- Nitrate + Nitrate => in the extracellular. Nitrate exchange, no gene assigned.
- O2 + O2 <=> in the extracellular. O2 exchange, no gene assigned.
- Ornithine + Ornithine => in the extracellular. Ornithine exchange, no gene assigned.
- Orotate + Orotate => in the extracellular. Orotate exchange, no gene assigned.
- Phenylacetaldehyde + Phenylacetaldehyde => in the extracellular. Phenylacetaldehyde exchange, no gene assigned.
- L-Phenylalanine + L-Phenylalanine => in the extracellular. L-Phenylalanine exchange, no gene assigned.
- Phosphate + Phosphate <=> in the extracellular. Phosphate exchange, no gene assigned.
- (R)-Pantothenate + (R)-Pantothenate => in the extracellular. (R)-Pantothenate exchange, no gene assigned.
- Propionate (n-C3:0) + Propionate (n-C3:0) => in the extracellular. Propionate exchange, no gene assigned.
- L-Proline + L-Proline => in the extracellular. L-Proline exchange, no gene assigned.
- Putrescine + Putrescine => in the extracellular. Putrescine exchange, no gene assigned.
- Pyridoxamine + Pyridoxamine => in the extracellular. Pyridoxamine exchange, no gene assigned.
- Pyridoxal + Pyridoxal => in the extracellular. Pyridoxal exchange, no gene assigned.
- Pyridoxine + Pyridoxine => in the extracellular. Pyridoxine exchange, no gene assigned.
- Pyruvate + Pyruvate => in the extracellular. Pyruvate exchange, no gene assigned.
- Raffinose + Raffinose => in the extracellular. raffinose exchange, no gene assigned.
- D-Ribose + D-Ribose => in the extracellular. D-Ribose exchange, no gene assigned.
- L-Rhamnose + L-Rhamnose => in the extracellular. L-Rhamnose exchange, no gene assigned.
- Salicin + Salicin => in the extracellular. Salicin exchange, no gene assigned.
- D-Sorbitol + D-Sorbitol => in the extracellular. D-Sorbitol exchange, no gene assigned.
- L-Serine + L-Serine => in the extracellular. L-Serine exchange, no gene assigned.
- Shikimate + Shikimate => in the extracellular. Shikimate exchange, no gene assigned.
- Sulfate + Sulfate <=> in the extracellular. Sulfate exchange, no gene assigned.
- Spermidine + Spermidine => in the extracellular. Spermidine exchange, no gene assigned.
- Succinate + Succinate => in the extracellular. Succinate exchange, no gene assigned.
- D-tartrate + D-tartrate => in the extracellular. D-tartrate exchange, no gene assigned.
- Taurine + Taurine => in the extracellular. Taurine exchange, no gene assigned.
- Thiamin + Thiamin => in the extracellular. Thiamin exchange, no gene assigned.
- L-Threonine + L-Threonine => in the extracellular. L-Threonine exchange, no gene assigned.
- Thymine + Thymine => in the extracellular. Thymine exchange, no gene assigned.
- Thymidine + Thymidine => in the extracellular. Thymidine exchange, no gene assigned.
- Trehalose + Trehalose => in the extracellular. Trehalose exchange, no gene assigned.
- L-Tryptophan + L-Tryptophan => in the extracellular. L-Tryptophan exchange, no gene assigned.
- tungstate + tungstate <=> in the extracellular. tungstate exchange, no gene assigned.
- L-Tyrosine + L-Tyrosine => in the extracellular. L-Tyrosine exchange, no gene assigned.
- UMP + UMP => in the extracellular. UMP exchange, no gene assigned.
- Uracil + Uracil => in the extracellular. Uracil exchange, no gene assigned.
- Urea + Urea => in the extracellular. Urea exchange, no gene assigned.
- Uridine + Uridine => in the extracellular. Uridine exchange, no gene assigned.
- L-Valine + L-Valine => in the extracellular. L-Valine exchange, no gene assigned.
- Vanillate + Vanillate => in the extracellular. Vanillate exchange, no gene assigned.
- Xanthine + Xanthine => in the extracellular. Xanthine exchange, no gene assigned.
- Xanthosine 5'-phosphate + Xanthosine 5'-phosphate => in the extracellular. Xanthosine 5'-phosphate exchange, no gene assigned.
- Xanthosine + Xanthosine => in the extracellular. Xanthosine exchange, no gene assigned.
- D-Xylose + D-Xylose => in the extracellular. D-Xylose exchange, no gene assigned.
- Xylitol + Xylitol => in the extracellular. Xylitol exchange, no gene assigned.
- Zinc + Zinc <=> in the extracellular. Zinc exchange, no gene assigned.